Exopolysaccharide biosynthesis - Arthrobacter sp. ATA002
KEGG pathway arta00543
Organism: Arthrobacter sp. ATA002 (Prokaryotes > Bacteria > Actinomycetota > Arthrobacter)
Derived from the reference map by orthology, which does not show that the pathway is active here.
Only part of this genome's gene assignments is listed here.
Class: Metabolism > Glycan biosynthesis and metabolism

Extracellular polysaccharides or exopolysaccharides (EPS) are diverse macromolecules synthesized by microorganisms and secreted into the surrounding environment. Major parts of biofilms for bacterial communities are formed by exopolysaccharides, such as colonic acid, alginate, Psl polysaccharide, poly-N-acetyl-glucosamine and vibrio polysaccharide. Other examples of EPSs include amylovoran and stewartan in plant-pathogenic bacteria, as well as industrially used xanthan.

Genes
- cysE (OL239_07590): serine O-acetyltransferase [K00640; EC 2.3.1.30]
